Cardiolipin Biosynthesis CL(i-12:0/i-16:0/i-16:0/i-15:0) (SMP0052543, PW053451)

Organism: Homo sapiens
Category: Disease

Summary
Cardiolipin (CL) is an important component of the inner mitochondrial membrane where it constitutes about 20% of the total lipid composition. It is essential for the optimal function of numerous enzymes that are involved in mitochondrial energy metabolism. (Wikipedia) Cardiolipin biosynthesis occurs mainly in the mitochondria, but there also exists an alternative synthesis route for CDP-diacylglycerol that takes place in the endoplasmic reticulum. This second route may supplement this pathway. All membrane-localized enzymes are coloured dark green in the image. First, dihydroxyacetone phosphate (or glycerone phosphate) from glycolysis is used by the cytosolic enzyme glycerol-3-phosphate dehydrogenase [NAD(+)] to synthesize sn-glycerol 3-phosphate. Second, the mitochondrial outer membrane enzyme glycerol-3-phosphate acyltransferase esterifies an acyl-group to the sn-1 position of sn-glycerol 3-phosphate to form 1-acyl-sn-glycerol 3-phosphate (lysophosphatidic acid or LPA). Third, the enzyme 1-acyl-sn-glycerol-3-phosphate acyltransferase converts LPA into phosphatidic acid (PA or 1,2-diacyl-sn-glycerol 3-phosphate) by esterifying an acyl-group to the sn-2 position of the glycerol backbone. PA is then transferred to the inner mitochondrial membrane to continue cardiolipin synthesis. Fourth, magnesium-dependent phosphatidate cytidylyltransferase catalyzes the conversion of PA into CDP-diacylglycerol. Fifth, CDP-diacylglycerol--glycerol-3-phosphate 3-phosphatidyltransferase synthesizes phosphatidylglycerophosphate (PGP). Sixth, phosphatidylglycerophosphatase and protein-tyrosine phosphatase dephosphorylates PGP to form phosphatidylglycerol (PG). Last, cardiolipin synthase catalyzes the synthesis of cardiolipin by transferring a phosphatidyl group from a second CDP-diacylglycerol to PG. It requires a divalent metal cation cofactor. Newly synthesized cardiolipins undergo remodeling, a process carried out by the enzyme tafazzin. A mutated tafazzin gene disrupts this post-synthetic remodeling and causes Barth syndrome (BTHS), an X-linked human disease (PMID: 16973164). BTHS patients seem to lack acyl specificity and consequently, many potential cardiolipin species can exist (PMID: 16226238).

Reactions and transport
1. NADH + Dihydroxyacetone phosphate + Hydrogen Ion => NAD + Glycerol 3-phosphate; catalyst: Glycerol-3-phosphate dehydrogenase [NAD(+)], cytoplasmic (GPD1)
2. Isododecanoyl-CoA + Glycerol 3-phosphate => Coenzyme A + LPA(i-12:0/0:0); catalyst: Glycerol-3-phosphate acyltransferase 1, mitochondrial (GPAM)
3. LPA(i-12:0/0:0) + Isohexadecanoyl-CoA => Coenzyme A + PA(i-12:0/i-16:0); catalyst: 1-acyl-sn-glycerol-3-phosphate acyltransferase epsilon (AGPAT5)
4. Cytidine triphosphate + PA(i-12:0/i-16:0) => CDP-DG(i-12:0/i-16:0) + Pyrophosphate; catalyst: Phosphatidate cytidylyltransferase 2 (CDS2); EC 2.7.7.41
5. CDP-DG(i-12:0/i-16:0) + Glycerol 3-phosphate => Cytidine monophosphate + PGP(i-12:0/i-16:0); catalyst: CDP-diacylglycerol--glycerol-3-phosphate 3-phosphatidyltransferase, mitochondrial (PGS1); EC 2.7.8.5
6. Water + PGP(i-12:0/i-16:0) => PG(i-12:0/i-16:0) + Phosphate; catalyst: Phosphatidylglycerophosphatase and protein-tyrosine phosphatase 1 (PTPMT1)
7. CDP-DG(i-16:0/i-15:0) + PG(i-12:0/i-16:0) => Cytidine monophosphate + CL(i-12:0/i-16:0/i-16:0/i-15:0); catalyst: Cardiolipin synthase (CRLS1)

Linked pathways
Glycolysis via Dihydroxyacetone phosphate

Proteins
Phosphatidate cytidylyltransferase 2 (CDS2, O95674); Cardiolipin synthase (CRLS1, Q9UJA2); CDP-diacylglycerol--glycerol-3-phosphate 3-phosphatidyltransferase, mitochondrial (PGS1, Q32NB8); Glycerol-3-phosphate acyltransferase 1, mitochondrial (GPAM, Q9HCL2); Glycerol-3-phosphate dehydrogenase [NAD(+)], cytoplasmic (GPD1, P21695); Phosphatidylglycerophosphatase and protein-tyrosine phosphatase 1 (PTPMT1, Q8WUK0); 1-acyl-sn-glycerol-3-phosphate acyltransferase epsilon (AGPAT5, Q9NUQ2)

Metabolites
CDP-DG(i-12:0/i-16:0); CDP-DG(i-16:0/i-15:0); CL(i-12:0/i-16:0/i-16:0/i-15:0); Coenzyme A; Cytidine monophosphate; Cytidine triphosphate; Dihydroxyacetone phosphate; Glycerol 3-phosphate; Hydrogen Ion; Isododecanoyl-CoA; Isohexadecanoyl-CoA; LPA(i-12:0/0:0); NAD; NADH; PA(i-12:0/i-16:0); PG(i-12:0/i-16:0); PGP(i-12:0/i-16:0); Phosphate; Pyrophosphate; Water

References
PMID 16678169, PMID 21173190, PMID 22409430, PMID 18238778, PMID 16460752, PMID 24549054, PMID 7772607, PMID 14702039, PMID 17974005